One subsystem of Gut microbiome atlas model msp_0107, a genome-scale metabolic model of Anaerostipes hadrus 1 (metagenomic species pangenome msp_0107): 12 reactions.
The model file names no subsystems; reactions are grouped by the subsystem or pathway that their identifiers have in BiGG, VMH, KEGG or MetaCyc, so a group may be only a fragment of its pathway.

1. 1-(5-Phospho-D-ribosyl)-ATP:pyrophosphate phosphoribosyl-transferase, EC 2.4.2.17
   ATP + PRPP -> PPi + Phosphoribosyl-ATP  (cytosol)

2. Phosphoribosyl-ATP pyrophosphohydrolase, EC 3.6.1.31
   H2O + Phosphoribosyl-ATP -> PPi + Phosphoribosyl-AMP  (cytosol)

3. 1-(5-phospho-D-ribosyl)-AMP 1,6-hydrolase, EC 3.5.4.19
   H2O + Phosphoribosyl-AMP <-> phosphoribosylformiminoaicar-phosphate  (cytosol)

4. N-(5'-Phospho-D-ribosylformimino)-5-amino-1-, EC 5.3.1.16
   phosphoribosylformiminoaicar-phosphate <-> phosphoribulosylformimino-AICAR-phosphate  (cytosol)

5. Imidazole-glycerol-3-phosphate synthase, EC 2.4.2.-, 4.1.3.-, 4.3.2.10
   L-Glutamine + phosphoribulosylformimino-AICAR-phosphate -> L-Glutamate + H+ + D-erythro-imidazol-glycerol-phosphate + AICAR  (cytosol)

6. 5-Formiminotetrahydrofolate:L-glutamate N-formiminotransferase, EC 2.1.2.5
   L-Glutamate + 5-Formiminotetrahydrofolate <-> Tetrahydrofolate + N-Formimino-L-glutamate  (cytosol)

7. 5-Amino-2-oxopentanoate:2-oxoglutarate aminotransferase, EC 2.6.1.9
   2-Oxoglutarate + L-histidinol-phosphate <-> L-Glutamate + imidazole acetol-phosphate  (cytosol)

8. D-erythro-1-(Imidazol-4-yl)glycerol 3-phosphate hydro-lyase, EC 4.2.1.19
   D-erythro-imidazol-glycerol-phosphate -> H2O + imidazole acetol-phosphate  (cytosol)

9. L-Histidine ammonia-lyase, EC 4.3.1.3
   L-Histidine <-> NH3 + Urocanate  (cytosol)

10. 4-imidazolone-5-propanoate amidohydrolase, EC 3.5.2.7
   H2O + 4-Imidazolone-5-propanoate -> N-Formimino-L-glutamate  (cytosol)

11. L-Histidinol-phosphate phosphohydrolase, EC 3.1.3.15
   H2O + L-histidinol-phosphate -> Phosphate + H+ + L-Histidinol  (cytosol)

12. Imidazole acetaldehyde:NAD+ oxidoreductase, EC 1.2.1.3
   H2O + NAD + Imidazole acetaldehyde -> NADH + 2 H+ + 4-Imidazoleacetate  (cytosol)

Subsystem: Histidine metabolism